Lactobacillus rhamnosus strain Lrh28 (Tjmoutinho/Lactobacillus): Transport
Organism: Lacticaseibacillus rhamnosus
112 reactions and 117 genes.
The model file names no subsystems; reactions are grouped by the subsystem or pathway that their identifiers have in BiGG, VMH, KEGG or MetaCyc, so a group may be only a fragment of its pathway.

reaction | equation | compartment | EC | gene rule | PMID
hydrogenase (ubiquinone-8: 2 protons) | 2 H+ [cytosol] + H2 [cytosol] + Ubiquinone-8 [cytosol] → 2 H+ [extracellular] + Ubiquinol-8 [cytosol] | several | 1.18.99.1 | 47715_._158_._peg_._2690 or 47715_._158_._peg_._2691 or 47715_._158_._peg_._2739 | -
L-methionine R-oxide transport via ABC system | H2O [cytosol] + ATP [cytosol] + L-methionine R-oxide [extracellular] → ADP [cytosol] + Phosphate [cytosol] + H+ [cytosol] + L-methionine R-oxide [cytosol] | several | - | (47715_._158_._peg_._1392 or 47715_._158_._peg_._1393 or 47715_._158_._peg_._2663 or 47715_._158_._peg_._390) and 47715_._158_._peg_._1395 | -
Lead (Pb+2) ABC transporter | H2O [cytosol] + ATP [cytosol] + Pb [cytosol] → ADP [cytosol] + Phosphate [cytosol] + H+ [cytosol] + Pb [extracellular] | several | - | 47715_._158_._peg_._1274 or 47715_._158_._peg_._603 | -
glycine transport in/out via proton symport | Glycine [extracellular] + H+ [extracellular] ⇌ Glycine [cytosol] + H+ [cytosol] | several | 2.A.3.1.- | 47715_._158_._peg_._512 | -
oligopeptide-transporting ATPase | H2O [cytosol] + ATP [cytosol] + L-alanylglycine [extracellular] → ADP [cytosol] + Phosphate [cytosol] + H+ [cytosol] + L-alanylglycine [cytosol] | several | 3.6.3.23, 3.A.1.5.- | (47715_._158_._peg_._1458 or 47715_._158_._peg_._1621 or 47715_._158_._peg_._2620) or (47715_._158_._peg_._1455 or 47715_._158_._peg_._1619 or 47715_._158_._peg_._2622) or (47715_._158_._peg_._1457 or 47715_._158_._peg_._1622 or 47715_._158_._peg_._2621) or (47715_._158_._peg_._1168 or 47715_._158_._peg_._1169 or 47715_._158_._peg_._1618 or 47715_._158_._peg_._1977 or 47715_._158_._peg_._257 or 47715_._158_._peg_._2624 or 47715_._158_._peg_._2626 or 47715_._158_._peg_._921) | -
Dipeptide transport via ABC system (ala-thr) | H2O [cytosol] + ATP [cytosol] + ala-L-Thr-L [extracellular] → ADP [cytosol] + Phosphate [cytosol] + H+ [cytosol] + ala-L-Thr-L [cytosol] | several | 3.A.1.5.- | (47715_._158_._peg_._1458 or 47715_._158_._peg_._1621 or 47715_._158_._peg_._2620) or (47715_._158_._peg_._1455 or 47715_._158_._peg_._1619 or 47715_._158_._peg_._2622) or (47715_._158_._peg_._1457 or 47715_._158_._peg_._1622 or 47715_._158_._peg_._2621) or (47715_._158_._peg_._1168 or 47715_._158_._peg_._1169 or 47715_._158_._peg_._1618 or 47715_._158_._peg_._1977 or 47715_._158_._peg_._257 or 47715_._158_._peg_._2624 or 47715_._158_._peg_._2626 or 47715_._158_._peg_._921) | -
Dipeptide transport via ABC system (ala-glu) | H2O [cytosol] + ATP [cytosol] + ala-L-glu-L [extracellular] → ADP [cytosol] + Phosphate [cytosol] + H+ [cytosol] + ala-L-glu-L [cytosol] | several | 3.A.1.5.- | (47715_._158_._peg_._1458 or 47715_._158_._peg_._1621 or 47715_._158_._peg_._2620) or (47715_._158_._peg_._1455 or 47715_._158_._peg_._1619 or 47715_._158_._peg_._2622) or (47715_._158_._peg_._1457 or 47715_._158_._peg_._1622 or 47715_._158_._peg_._2621) or (47715_._158_._peg_._1168 or 47715_._158_._peg_._1169 or 47715_._158_._peg_._1618 or 47715_._158_._peg_._1977 or 47715_._158_._peg_._257 or 47715_._158_._peg_._2624 or 47715_._158_._peg_._2626 or 47715_._158_._peg_._921) | -
salicin transport via PEP:Pyr PTS | Phosphoenolpyruvate [cytosol] + Salicin [extracellular] ⇌ Pyruvate [cytosol] + Salicin-6P [cytosol] | several | - | (47715_._158_._peg_._1028 or 47715_._158_._peg_._1319) and (47715_._158_._peg_._1028 or 47715_._158_._peg_._1319) and (47715_._158_._peg_._1028 or 47715_._158_._peg_._1319) and 47715_._158_._peg_._586 | -
D-glucosamine transport via PEP:Pyr PTS | Phosphoenolpyruvate [cytosol] + GLUM [extracellular] ⇌ Pyruvate [cytosol] + D-Glucosamine phosphate [cytosol] | several | - | 47715_._158_._peg_._586 | -
D-fructose transport via PEP:Pyr PTS | Phosphoenolpyruvate [cytosol] + D-Fructose [extracellular] ⇌ Pyruvate [cytosol] + D-fructose-1-phosphate [cytosol] | several | - | (47715_._158_._peg_._2402 or 47715_._158_._peg_._358) and (47715_._158_._peg_._2402 or 47715_._158_._peg_._358) and 47715_._158_._peg_._2402 and 47715_._158_._peg_._586 | -
mannitol transport via PEP:Pyr PTS | Phosphoenolpyruvate [cytosol] + D-Mannitol [extracellular] ⇌ Pyruvate [cytosol] + D-mannitol-1-phosphate [cytosol] | several | - | 47715_._158_._peg_._2097 and 47715_._158_._peg_._2097 and 47715_._158_._peg_._2099 and 47715_._158_._peg_._586 | -
maltose transport via PEP:Pyr PTS | Phosphoenolpyruvate [cytosol] + Maltose [extracellular] ⇌ Pyruvate [cytosol] + maltose-6-phosphate [cytosol] | several | - | 47715_._158_._peg_._2599 and 47715_._158_._peg_._2599 and 47715_._158_._peg_._586 | -
sucrose transport via PEP:Pyr PTS | Phosphoenolpyruvate [cytosol] + Sucrose [extracellular] ⇌ Pyruvate [cytosol] + 6-Phosphosucrose [cytosol] | several | - | 47715_._158_._peg_._1108 and 47715_._158_._peg_._1108 and 47715_._158_._peg_._586 | -
Galactitol transport via PEP:Pyr PTS | Phosphoenolpyruvate [cytosol] + Dulcose [extracellular] ⇌ Pyruvate [cytosol] + Galactitol 1-phosphate [cytosol] | several | - | (47715_._158_._peg_._1121 or 47715_._158_._peg_._2169) and (47715_._158_._peg_._239 or 47715_._158_._peg_._308) and 47715_._158_._peg_._2170 and 47715_._158_._peg_._586 | -
N-Acetyl-D-glucosamine transport via PEP:Pyr PTS | Phosphoenolpyruvate [cytosol] + N-Acetyl-D-glucosamine [extracellular] ⇌ Pyruvate [cytosol] + N-Acetyl-D-glucosamine 6-phosphate [cytosol] | several | - | 47715_._158_._peg_._586 | -
arbutin transport via PEP:Pyr PTS | Phosphoenolpyruvate [cytosol] + Ursin [extracellular] ⇌ Pyruvate [cytosol] + Arbutin-6P [cytosol] | several | - | (47715_._158_._peg_._1028 or 47715_._158_._peg_._1319) and (47715_._158_._peg_._1028 or 47715_._158_._peg_._1319) and (47715_._158_._peg_._1028 or 47715_._158_._peg_._1319) and 47715_._158_._peg_._586 | -
Lactose transport via PEP:Pyr PTS | Phosphoenolpyruvate [cytosol] + LACT [extracellular] ⇌ Pyruvate [cytosol] + Lactose-6-phosphate [cytosol] | several | - | (47715_._158_._peg_._164 or 47715_._158_._peg_._165) or 47715_._158_._peg_._162 or (47715_._158_._peg_._164 or 47715_._158_._peg_._165) | -
D-sorbitol transport via PEP:Pyr PTS | Phosphoenolpyruvate [cytosol] + Sorbitol [extracellular] ⇌ Pyruvate [cytosol] + Sorbitol 6-phosphate [cytosol] | several | - | 47715_._158_._peg_._2580 and 47715_._158_._peg_._2582 and 47715_._158_._peg_._586 | -
D-mannose transport via PEP:Pyr PTS | Phosphoenolpyruvate [cytosol] + D-Mannose [extracellular] ⇌ Pyruvate [cytosol] + D-mannose-6-phosphate [cytosol] | several | - | 47715_._158_._peg_._1203 or ((47715_._158_._peg_._1205 or 47715_._158_._peg_._2820) and (47715_._158_._peg_._1205 or 47715_._158_._peg_._2820) and 47715_._158_._peg_._1204 and 47715_._158_._peg_._586) | -
D-glucose transport via PEP:Pyr PTS | D-Glucose [extracellular] + Phosphoenolpyruvate [cytosol] ⇌ Pyruvate [cytosol] + D-glucose-6-phosphate [cytosol] | several | - | 47715_._158_._peg_._586 or (47715_._158_._peg_._2599 and 47715_._158_._peg_._2599) | -
trehalose transport via PEP:Pyr PTS | Phosphoenolpyruvate [cytosol] + TRHL [extracellular] ⇌ Pyruvate [cytosol] + Trehalose 6-phosphate [cytosol] | several | - | 47715_._158_._peg_._205 and 47715_._158_._peg_._205 and 47715_._158_._peg_._586 | -
cellobiose transport via PEP:Pyr PTS | Phosphoenolpyruvate [cytosol] + CELB [extracellular] ⇌ Pyruvate [cytosol] + cellobiose 6-phoshate [cytosol] | several | - | ((47715_._158_._peg_._1189 or 47715_._158_._peg_._1247 or 47715_._158_._peg_._2159 or 47715_._158_._peg_._2160 or 47715_._158_._peg_._2512) and (47715_._158_._peg_._1192 or 47715_._158_._peg_._1249 or 47715_._158_._peg_._2166 or 47715_._158_._peg_._2516)) or (47715_._158_._peg_._1191 or 47715_._158_._peg_._1250 or 47715_._158_._peg_._1812 or 47715_._158_._peg_._2165) | -
Cadmium-translocating P-type ATPase | H2O [cytosol] + ATP [cytosol] + Cd2+ [cytosol] → ADP [cytosol] + Phosphate [cytosol] + H+ [cytosol] + Cd2+ [extracellular] | several | 3.6.3.3, 3.6.3.46, 3.A.3.-.- | 47715_._158_._peg_._1274 or 47715_._158_._peg_._603 | -
ATP phosphohydrolase (glycerol-3-phosphate-importing) | H2O [cytosol] + ATP [cytosol] + Glycerol-3-phosphate [extracellular] → ADP [cytosol] + Phosphate [cytosol] + H+ [cytosol] + Glycerol-3-phosphate [cytosol] | several | 3.6.3.20, 7.6.2.j | 47715_._158_._peg_._1137 or 47715_._158_._peg_._1135 or 47715_._158_._peg_._1136 | -
H2Ot5 | H2O [cytosol] → H2O [extracellular] | several | - | - | -
oligopeptide-transporting ATPase | H2O [cytosol] + ATP [cytosol] + Cys-Gly [extracellular] → ADP [cytosol] + Phosphate [cytosol] + H+ [cytosol] + Cys-Gly [cytosol] | several | 3.6.3.23, 3.A.1.5.- | (47715_._158_._peg_._1458 or 47715_._158_._peg_._1621 or 47715_._158_._peg_._2620) or (47715_._158_._peg_._1455 or 47715_._158_._peg_._1619 or 47715_._158_._peg_._2622) or (47715_._158_._peg_._1457 or 47715_._158_._peg_._1622 or 47715_._158_._peg_._2621) or (47715_._158_._peg_._1168 or 47715_._158_._peg_._1169 or 47715_._158_._peg_._1618 or 47715_._158_._peg_._1977 or 47715_._158_._peg_._257 or 47715_._158_._peg_._2624 or 47715_._158_._peg_._2626 or 47715_._158_._peg_._921) | -
D-gluconate transport via proton symport, reversible | H+ [extracellular] + GLCN [extracellular] ⇌ H+ [cytosol] + GLCN [cytosol] | several | - | 47715_._158_._peg_._993 | -
Ammonia transport via diffusion | NH3 [extracellular] ⇌ NH3 [cytosol] | several | - | 47715_._158_._peg_._181 | -
hexanesulfonate transport via ABC system | H2O [cytosol] + ATP [cytosol] + hexanesulfonate [extracellular] → ADP [cytosol] + Phosphate [cytosol] + H+ [cytosol] + hexanesulfonate [cytosol] | several | - | 47715_._158_._peg_._2442 | -
iron (II) transport via ABC system | H2O [cytosol] + ATP [cytosol] + Fe2+ [extracellular] → ADP [cytosol] + Phosphate [cytosol] + H+ [cytosol] + Fe2+ [cytosol] | several | - | 47715_._158_._peg_._2774 | -
oligopeptide-transporting ATPase | H2O [cytosol] + ATP [cytosol] + Gly-Met [extracellular] → ADP [cytosol] + Phosphate [cytosol] + H+ [cytosol] + Gly-Met [cytosol] | several | 3.6.3.23, 3.A.1.5.- | (47715_._158_._peg_._1458 or 47715_._158_._peg_._1621 or 47715_._158_._peg_._2620) or (47715_._158_._peg_._1455 or 47715_._158_._peg_._1619 or 47715_._158_._peg_._2622) or (47715_._158_._peg_._1457 or 47715_._158_._peg_._1622 or 47715_._158_._peg_._2621) or (47715_._158_._peg_._1168 or 47715_._158_._peg_._1169 or 47715_._158_._peg_._1618 or 47715_._158_._peg_._1977 or 47715_._158_._peg_._257 or 47715_._158_._peg_._2624 or 47715_._158_._peg_._2626 or 47715_._158_._peg_._921) | -
phosphate-transporting ATPase | H2O [cytosol] + ATP [cytosol] + Phosphate [extracellular] ⇌ ADP [cytosol] + 2 Phosphate [cytosol] + H+ [cytosol] | several | 3.6.3.27, 3.A.1.7.-, 7.3.2.1 | (47715_._158_._peg_._2651 or 47715_._158_._peg_._419) and (47715_._158_._peg_._422 or 47715_._158_._peg_._423) and 47715_._158_._peg_._420 and 47715_._158_._peg_._421 | -
nonpolar-amino-acid-transporting ATPase | H2O [cytosol] + ATP [cytosol] + L-Methionine [extracellular] → ADP [cytosol] + Phosphate [cytosol] + L-Methionine [cytosol] + H+ [cytosol] | several | 3.6.3.22 | (47715_._158_._peg_._1392 or 47715_._158_._peg_._1393 or 47715_._158_._peg_._2663 or 47715_._158_._peg_._390) and 47715_._158_._peg_._1395 | -
cytochrome oxidase bo3 (ubiquinol-8: 2.5 protons) | 0.5 O2 [cytosol] + 2.5 H+ [cytosol] + Ubiquinol-8 [cytosol] → H2O [cytosol] + 2.5 H+ [extracellular] + Ubiquinone-8 [cytosol] | several | - | (47715_._158_._peg_._2690 or 47715_._158_._peg_._2691 or 47715_._158_._peg_._2739) and (47715_._158_._peg_._2690 or 47715_._158_._peg_._2691 or 47715_._158_._peg_._2740) | -
Choline ABC transport | H2O [cytosol] + ATP [cytosol] + Choline sulfate [extracellular] → ADP [cytosol] + Phosphate [cytosol] + H+ [cytosol] + Choline sulfate [cytosol] | several | - | 47715_._158_._peg_._1936 | -
zinc transport via ABC system | H2O [cytosol] + ATP [cytosol] + Zn2+ [extracellular] → ADP [cytosol] + Phosphate [cytosol] + Zn2+ [cytosol] + H+ [cytosol] | several | 3.A.1.15.-, 7.2.2.s | 47715_._158_._peg_._1001 | -
choline transport via ABC system | H2O [cytosol] + ATP [cytosol] + Choline [extracellular] → ADP [cytosol] + Phosphate [cytosol] + H+ [cytosol] + Choline [cytosol] | several | - | 47715_._158_._peg_._1936 | -
oligopeptide-transporting ATPase | H2O [cytosol] + ATP [cytosol] + ala-L-asp-L [extracellular] → ADP [cytosol] + Phosphate [cytosol] + H+ [cytosol] + ala-L-asp-L [cytosol] | several | 3.6.3.23, 3.A.1.5.- | (47715_._158_._peg_._1458 or 47715_._158_._peg_._1621 or 47715_._158_._peg_._2620) or (47715_._158_._peg_._1455 or 47715_._158_._peg_._1619 or 47715_._158_._peg_._2622) or (47715_._158_._peg_._1457 or 47715_._158_._peg_._1622 or 47715_._158_._peg_._2621) or (47715_._158_._peg_._1168 or 47715_._158_._peg_._1169 or 47715_._158_._peg_._1618 or 47715_._158_._peg_._1977 or 47715_._158_._peg_._257 or 47715_._158_._peg_._2624 or 47715_._158_._peg_._2626 or 47715_._158_._peg_._921) | -
melibiose transport in via symport | H+ [extracellular] + Melibiose [extracellular] ⇌ H+ [cytosol] + Melibiose [cytosol] | several | - | 47715_._158_._peg_._2780 | -
ethanesulfonate transport via ABC system | H2O [cytosol] + ATP [cytosol] + ethanesulfonate [extracellular] → ADP [cytosol] + Phosphate [cytosol] + H+ [cytosol] + ethanesulfonate [cytosol] | several | - | 47715_._158_._peg_._2442 | -
ATP phosphohydrolase (taurine-importing) | H2O [cytosol] + ATP [cytosol] + Taurine [extracellular] → ADP [cytosol] + Phosphate [cytosol] + H+ [cytosol] + Taurine [cytosol] | several | 3.6.3.36, 3.A.1.17.- | 47715_._158_._peg_._2442 or 47715_._158_._peg_._1235 | -
Gly-Phe ABC transporters | H2O [cytosol] + ATP [cytosol] + Gly-Phe [extracellular] → ADP [cytosol] + Phosphate [cytosol] + H+ [cytosol] + Gly-Phe [cytosol] | several | 3.A.1.5.- | (47715_._158_._peg_._1458 or 47715_._158_._peg_._1621 or 47715_._158_._peg_._2620) or (47715_._158_._peg_._1455 or 47715_._158_._peg_._1619 or 47715_._158_._peg_._2622) or (47715_._158_._peg_._1457 or 47715_._158_._peg_._1622 or 47715_._158_._peg_._2621) or (47715_._158_._peg_._1168 or 47715_._158_._peg_._1169 or 47715_._158_._peg_._1618 or 47715_._158_._peg_._1977 or 47715_._158_._peg_._257 or 47715_._158_._peg_._2624 or 47715_._158_._peg_._2626 or 47715_._158_._peg_._921) | -
D-serine transport via proton symport | H+ [extracellular] + D-Serine [extracellular] ⇌ H+ [cytosol] + D-Serine [cytosol] | several | 2.A.3.1.- | 47715_._158_._peg_._512 | -
SERt2 | L-Serine [extracellular] + H+ [extracellular] ⇌ L-Serine [cytosol] + H+ [cytosol] | several | 2.A.42.-.- | 47715_._158_._peg_._512 | -
D-xylose transport in via proton symport | H+ [extracellular] + Xylose [extracellular] ⇌ H+ [cytosol] + Xylose [cytosol] | several | - | 47715_._158_._peg_._1877 | -
D-methionine transport via ABC system | H2O [cytosol] + ATP [cytosol] + D-Methionine [extracellular] → ADP [cytosol] + Phosphate [cytosol] + H+ [cytosol] + D-Methionine [cytosol] | several | 7.4.2.j | (47715_._158_._peg_._1392 or 47715_._158_._peg_._1393 or 47715_._158_._peg_._2663 or 47715_._158_._peg_._390) and 47715_._158_._peg_._1395 | -
Butyro-betaine ABC transport | H2O [cytosol] + ATP [cytosol] + Butyro-betaine [extracellular] → ADP [cytosol] + Phosphate [cytosol] + H+ [cytosol] + Butyro-betaine [cytosol] | several | - | (47715_._158_._peg_._1063 or 47715_._158_._peg_._813) and (47715_._158_._peg_._1064 or 47715_._158_._peg_._812) and (47715_._158_._peg_._1065 or 47715_._158_._peg_._812) | -
Gly-Cys ABC transporters | H2O [cytosol] + ATP [cytosol] + Gly-Cys [extracellular] → ADP [cytosol] + Phosphate [cytosol] + H+ [cytosol] + Gly-Cys [cytosol] | several | 3.A.1.5.- | (47715_._158_._peg_._1458 or 47715_._158_._peg_._1621 or 47715_._158_._peg_._2620) or (47715_._158_._peg_._1455 or 47715_._158_._peg_._1619 or 47715_._158_._peg_._2622) or (47715_._158_._peg_._1457 or 47715_._158_._peg_._1622 or 47715_._158_._peg_._2621) or (47715_._158_._peg_._1168 or 47715_._158_._peg_._1169 or 47715_._158_._peg_._1618 or 47715_._158_._peg_._1977 or 47715_._158_._peg_._257 or 47715_._158_._peg_._2624 or 47715_._158_._peg_._2626 or 47715_._158_._peg_._921) | -
Xanthine ion-coupled transport | H+ [extracellular] + XAN [extracellular] ⇌ H+ [cytosol] + XAN [cytosol] | several | 2.A.40.-.- | 47715_._158_._peg_._1333 | -
oligopeptide-transporting ATPase | H2O [cytosol] + ATP [cytosol] + Gly-Gln [extracellular] → ADP [cytosol] + Phosphate [cytosol] + H+ [cytosol] + Gly-Gln [cytosol] | several | 3.6.3.23, 3.A.1.5.- | (47715_._158_._peg_._1458 or 47715_._158_._peg_._1621 or 47715_._158_._peg_._2620) or (47715_._158_._peg_._1455 or 47715_._158_._peg_._1619 or 47715_._158_._peg_._2622) or (47715_._158_._peg_._1457 or 47715_._158_._peg_._1622 or 47715_._158_._peg_._2621) or (47715_._158_._peg_._1168 or 47715_._158_._peg_._1169 or 47715_._158_._peg_._1618 or 47715_._158_._peg_._1977 or 47715_._158_._peg_._257 or 47715_._158_._peg_._2624 or 47715_._158_._peg_._2626 or 47715_._158_._peg_._921) | -
riboflavin transport in via proton symport | H+ [extracellular] + Riboflavin [extracellular] ⇌ H+ [cytosol] + Riboflavin [cytosol] | several | - | 47715_._158_._peg_._2377 | -
ATP phosphohydrolase (disaccharide-importing) | H2O [cytosol] + ATP [cytosol] + Amylotriose [extracellular] → ADP [cytosol] + Phosphate [cytosol] + H+ [cytosol] + Amylotriose [cytosol] | several | 3.6.3.18 | 47715_._158_._peg_._471 or 47715_._158_._peg_._472 | -
D-alanine transport via proton symport | H+ [extracellular] + D-Alanine [extracellular] ⇌ H+ [cytosol] + D-Alanine [cytosol] | several | 2.A.3.1.- | 47715_._158_._peg_._512 or 47715_._158_._peg_._512 | -
monosaccharide-transporting ATPase | H2O [cytosol] + ATP [cytosol] + Thyminose [extracellular] → ADP [cytosol] + Phosphate [cytosol] + H+ [cytosol] + Thyminose [cytosol] | several | 3.6.3.17 | 47715_._158_._peg_._276 and 47715_._158_._peg_._277 and 47715_._158_._peg_._278 | -
Maltose-ABC transport | H2O [cytosol] + ATP [cytosol] + Maltose [extracellular] → ADP [cytosol] + Phosphate [cytosol] + H+ [cytosol] + Maltose [cytosol] | several | 3.6.3.18, 3.6.3.19, 3.A.1.1.- | 47715_._158_._peg_._471 or 47715_._158_._peg_._472 | -
Isethionate transport via ABC system | H2O [cytosol] + ATP [cytosol] + Isethionate [extracellular] → ADP [cytosol] + Phosphate [cytosol] + H+ [cytosol] + Isethionate [cytosol] | several | - | 47715_._158_._peg_._2442 | -
butanesulfonate transport via ABC system | H2O [cytosol] + ATP [cytosol] + butanesulfonate [extracellular] → ADP [cytosol] + Phosphate [cytosol] + H+ [cytosol] + butanesulfonate [cytosol] | several | - | 47715_._158_._peg_._2442 | -
L-lysine reversible transport via proton symport | L-Lysine [extracellular] + H+ [extracellular] ⇌ L-Lysine [cytosol] + H+ [cytosol] | several | - | 47715_._158_._peg_._1510 | -
Glycine betaine transport via ABC system | H2O [cytosol] + ATP [cytosol] + BET [extracellular] → ADP [cytosol] + Phosphate [cytosol] + H+ [cytosol] + BET [cytosol] | several | 3.A.1.12.- | ((47715_._158_._peg_._1063 or 47715_._158_._peg_._813) and (47715_._158_._peg_._1064 or 47715_._158_._peg_._812) and (47715_._158_._peg_._1065 or 47715_._158_._peg_._812)) or (47715_._158_._peg_._1063 or 47715_._158_._peg_._813) | -
Gly-Try ABC transporters | H2O [cytosol] + ATP [cytosol] + Gly-Tyr [extracellular] → ADP [cytosol] + Phosphate [cytosol] + H+ [cytosol] + Gly-Tyr [cytosol] | several | 3.A.1.5.- | (47715_._158_._peg_._1458 or 47715_._158_._peg_._1621 or 47715_._158_._peg_._2620) or (47715_._158_._peg_._1455 or 47715_._158_._peg_._1619 or 47715_._158_._peg_._2622) or (47715_._158_._peg_._1457 or 47715_._158_._peg_._1622 or 47715_._158_._peg_._2621) or (47715_._158_._peg_._1168 or 47715_._158_._peg_._1169 or 47715_._158_._peg_._1618 or 47715_._158_._peg_._1977 or 47715_._158_._peg_._257 or 47715_._158_._peg_._2624 or 47715_._158_._peg_._2626 or 47715_._158_._peg_._921) | -
ATP phosphohydrolase (ferric-ion-transporting) | H2O [cytosol] + ATP [cytosol] + fe3 [extracellular] → ADP [cytosol] + Phosphate [cytosol] + H+ [cytosol] + fe3 [cytosol] | several | 3.6.3.30, 7.2.2.e | - | -
Proton sodium antiport | H+ [cytosol] + Na+ [extracellular] ⇌ H+ [extracellular] + Na+ [cytosol] | several | - | (47715_._158_._peg_._3058 or 47715_._158_._peg_._75) or 47715_._158_._peg_._191 or 47715_._158_._peg_._191 | -
manganese transport in via proton symport | Mn2+ [extracellular] + H+ [extracellular] → Mn2+ [cytosol] + H+ [cytosol] | several | 2.A.55.-.- | 47715_._158_._peg_._1590 or 47715_._158_._peg_._2263 | -
cobalt transport in/out via permease (no H+) | Co2+ [cytosol] ⇌ Co2+ [extracellular] | several | - | 47715_._158_._peg_._2199 or 47715_._158_._peg_._2882 or 47715_._158_._peg_._91 | -
arsenobetaine transport in via ABC system | H2O [cytosol] + ATP [cytosol] + ARSENOBETAINE [extracellular] → ADP [cytosol] + Phosphate [cytosol] + H+ [cytosol] + ARSENOBETAINE [cytosol] | several | - | (47715_._158_._peg_._1063 or 47715_._158_._peg_._813) and (47715_._158_._peg_._1064 or 47715_._158_._peg_._812) and (47715_._158_._peg_._1065 or 47715_._158_._peg_._812) | -
L-methionine S-oxide transport via ABC system | H2O [cytosol] + ATP [cytosol] + L-Methionine S-oxide [extracellular] → ADP [cytosol] + Phosphate [cytosol] + H+ [cytosol] + L-Methionine S-oxide [cytosol] | several | - | (47715_._158_._peg_._1392 or 47715_._158_._peg_._1393 or 47715_._158_._peg_._2663 or 47715_._158_._peg_._390) and 47715_._158_._peg_._1395 | -
Mercury (Hg+2) ABC transporter | H2O [cytosol] + ATP [cytosol] + Hg2+ [cytosol] → ADP [cytosol] + Phosphate [cytosol] + H+ [cytosol] + Hg2+ [extracellular] | several | - | 47715_._158_._peg_._1274 or 47715_._158_._peg_._603 | -
oligopeptide-transporting ATPase | H2O [cytosol] + ATP [cytosol] + Ala-Leu [extracellular] → ADP [cytosol] + Phosphate [cytosol] + H+ [cytosol] + Ala-Leu [cytosol] | several | 3.6.3.23, 3.A.1.5.- | (47715_._158_._peg_._1458 or 47715_._158_._peg_._1621 or 47715_._158_._peg_._2620) or (47715_._158_._peg_._1455 or 47715_._158_._peg_._1619 or 47715_._158_._peg_._2622) or (47715_._158_._peg_._1457 or 47715_._158_._peg_._1622 or 47715_._158_._peg_._2621) or (47715_._158_._peg_._1168 or 47715_._158_._peg_._1169 or 47715_._158_._peg_._1618 or 47715_._158_._peg_._1977 or 47715_._158_._peg_._257 or 47715_._158_._peg_._2624 or 47715_._158_._peg_._2626 or 47715_._158_._peg_._921) | -
cysteate transport via ABC system | H2O [cytosol] + ATP [cytosol] + L-Cysteate [extracellular] → ADP [cytosol] + Phosphate [cytosol] + H+ [cytosol] + L-Cysteate [cytosol] | several | - | 47715_._158_._peg_._2442 | -
oligopeptide-transporting ATPase | H2O [cytosol] + ATP [cytosol] + gly-asp-L [extracellular] → ADP [cytosol] + Phosphate [cytosol] + H+ [cytosol] + gly-asp-L [cytosol] | several | 3.6.3.23 | (47715_._158_._peg_._1458 or 47715_._158_._peg_._1621 or 47715_._158_._peg_._2620) or (47715_._158_._peg_._1455 or 47715_._158_._peg_._1619 or 47715_._158_._peg_._2622) or (47715_._158_._peg_._1457 or 47715_._158_._peg_._1622 or 47715_._158_._peg_._2621) or (47715_._158_._peg_._1168 or 47715_._158_._peg_._1169 or 47715_._158_._peg_._1618 or 47715_._158_._peg_._1977 or 47715_._158_._peg_._257 or 47715_._158_._peg_._2624 or 47715_._158_._peg_._2626 or 47715_._158_._peg_._921) | -
MOPS transport via ABC system | H2O [cytosol] + ATP [cytosol] + MOPS [extracellular] → ADP [cytosol] + Phosphate [cytosol] + H+ [cytosol] + MOPS [cytosol] | several | - | 47715_._158_._peg_._2442 | -
cytochrome oxidase bd (menaquinol-8: 2 protons) | 0.5 O2 [cytosol] + 2 H+ [cytosol] + Menaquinol 8 [cytosol] → H2O [cytosol] + 2 H+ [extracellular] + Menaquinone 8 [cytosol] | several | - | (47715_._158_._peg_._2690 or 47715_._158_._peg_._2691 or 47715_._158_._peg_._2739) or (47715_._158_._peg_._2690 or 47715_._158_._peg_._2691 or 47715_._158_._peg_._2740) | -
Crotono-betaine ABC transport | H2O [cytosol] + ATP [cytosol] + crotonobetaine [extracellular] → ADP [cytosol] + Phosphate [cytosol] + H+ [cytosol] + crotonobetaine [cytosol] | several | - | (47715_._158_._peg_._1063 or 47715_._158_._peg_._813) and (47715_._158_._peg_._1064 or 47715_._158_._peg_._812) and (47715_._158_._peg_._1065 or 47715_._158_._peg_._812) | -
sulfoacetate transport via ABC system | H2O [cytosol] + ATP [cytosol] + Sulfoacetate [extracellular] → ADP [cytosol] + Phosphate [cytosol] + H+ [cytosol] + Sulfoacetate [cytosol] | several | - | 47715_._158_._peg_._2442 | -
Dipeptide transport via ABC system (gly-pro-L) | H2O [cytosol] + ATP [cytosol] + gly-pro-L [extracellular] → ADP [cytosol] + Phosphate [cytosol] + H+ [cytosol] + gly-pro-L [cytosol] | several | 3.A.1.5.- | (47715_._158_._peg_._1458 or 47715_._158_._peg_._1621 or 47715_._158_._peg_._2620) or (47715_._158_._peg_._1455 or 47715_._158_._peg_._1619 or 47715_._158_._peg_._2622) or (47715_._158_._peg_._1457 or 47715_._158_._peg_._1622 or 47715_._158_._peg_._2621) or (47715_._158_._peg_._1168 or 47715_._158_._peg_._1169 or 47715_._158_._peg_._1618 or 47715_._158_._peg_._1977 or 47715_._158_._peg_._257 or 47715_._158_._peg_._2624 or 47715_._158_._peg_._2626 or 47715_._158_._peg_._921) | -
maltohexaose transport via ABC system | H2O [cytosol] + ATP [cytosol] + Maltohexaose [extracellular] → ADP [cytosol] + Phosphate [cytosol] + H+ [cytosol] + Maltohexaose [cytosol] | several | - | 47715_._158_._peg_._471 or 47715_._158_._peg_._472 | -
Gly-Leu ABC transporters | H2O [cytosol] + ATP [cytosol] + Gly-Leu [extracellular] → ADP [cytosol] + Phosphate [cytosol] + H+ [cytosol] + Gly-Leu [cytosol] | several | 3.A.1.5.- | (47715_._158_._peg_._1458 or 47715_._158_._peg_._1621 or 47715_._158_._peg_._2620) or (47715_._158_._peg_._1455 or 47715_._158_._peg_._1619 or 47715_._158_._peg_._2622) or (47715_._158_._peg_._1457 or 47715_._158_._peg_._1622 or 47715_._158_._peg_._2621) or (47715_._158_._peg_._1168 or 47715_._158_._peg_._1169 or 47715_._158_._peg_._1618 or 47715_._158_._peg_._1977 or 47715_._158_._peg_._257 or 47715_._158_._peg_._2624 or 47715_._158_._peg_._2626 or 47715_._158_._peg_._921) | -
ABC-type manganese permease complex | H2O [cytosol] + ATP [cytosol] + Mn2+ [extracellular] → ADP [cytosol] + Phosphate [cytosol] + Mn2+ [cytosol] + H+ [cytosol] | several | 3.6.3.35, 3.A.1.15.-, 7.2.2.c | 47715_._158_._peg_._2252 and 47715_._158_._peg_._2253 and 47715_._158_._peg_._2254 | -
O2 transport via diffusion | O2 [extracellular] ⇌ O2 [cytosol] | several | - | - | -
Dipeptide transport via ABC system (gly-glu) | H2O [cytosol] + ATP [cytosol] + gly-glu-L [extracellular] → ADP [cytosol] + Phosphate [cytosol] + H+ [cytosol] + gly-glu-L [cytosol] | several | - | (47715_._158_._peg_._1458 or 47715_._158_._peg_._1621 or 47715_._158_._peg_._2620) or (47715_._158_._peg_._1455 or 47715_._158_._peg_._1619 or 47715_._158_._peg_._2622) or (47715_._158_._peg_._1457 or 47715_._158_._peg_._1622 or 47715_._158_._peg_._2621) or (47715_._158_._peg_._1168 or 47715_._158_._peg_._1169 or 47715_._158_._peg_._1618 or 47715_._158_._peg_._1977 or 47715_._158_._peg_._257 or 47715_._158_._peg_._2624 or 47715_._158_._peg_._2626 or 47715_._158_._peg_._921) | -
methanesulfonate transport via ABC system | H2O [cytosol] + ATP [cytosol] + methanesulfonate [extracellular] → ADP [cytosol] + Phosphate [cytosol] + H+ [cytosol] + methanesulfonate [cytosol] | several | - | 47715_._158_._peg_._2442 | -
oligopeptide-transporting ATPase | H2O [cytosol] + ATP [cytosol] + Ala-Gln [extracellular] → ADP [cytosol] + Phosphate [cytosol] + H+ [cytosol] + Ala-Gln [cytosol] | several | 3.6.3.23, 3.A.1.5.- | (47715_._158_._peg_._1458 or 47715_._158_._peg_._1621 or 47715_._158_._peg_._2620) or (47715_._158_._peg_._1455 or 47715_._158_._peg_._1619 or 47715_._158_._peg_._2622) or (47715_._158_._peg_._1457 or 47715_._158_._peg_._1622 or 47715_._158_._peg_._2621) or (47715_._158_._peg_._1168 or 47715_._158_._peg_._1169 or 47715_._158_._peg_._1618 or 47715_._158_._peg_._1977 or 47715_._158_._peg_._257 or 47715_._158_._peg_._2624 or 47715_._158_._peg_._2626 or 47715_._158_._peg_._921) | -
Uracil permease | H+ [extracellular] + Uracil [extracellular] ⇌ H+ [cytosol] + Uracil [cytosol] | several | 2.A.40.-.- | 47715_._158_._peg_._753 | -
ATP phosphohydrolase (polar-amino-acid-importing) | H2O [cytosol] + ATP [cytosol] + L-Glutamine [extracellular] → ADP [cytosol] + Phosphate [cytosol] + L-Glutamine [cytosol] + H+ [cytosol] | several | 3.6.3.21, 7.4.2.1 | 47715_._158_._peg_._1554 or 47715_._158_._peg_._2756 | -
Dipeptide transport via ABC system (met-ala) | H2O [cytosol] + ATP [cytosol] + met-L-ala-L [extracellular] → ADP [cytosol] + Phosphate [cytosol] + H+ [cytosol] + met-L-ala-L [cytosol] | several | 3.A.1.5.- | (47715_._158_._peg_._1458 or 47715_._158_._peg_._1621 or 47715_._158_._peg_._2620) or (47715_._158_._peg_._1455 or 47715_._158_._peg_._1619 or 47715_._158_._peg_._2622) or (47715_._158_._peg_._1457 or 47715_._158_._peg_._1622 or 47715_._158_._peg_._2621) or (47715_._158_._peg_._1168 or 47715_._158_._peg_._1169 or 47715_._158_._peg_._1618 or 47715_._158_._peg_._1977 or 47715_._158_._peg_._257 or 47715_._158_._peg_._2624 or 47715_._158_._peg_._2626 or 47715_._158_._peg_._921) | -
Dipeptide transport via ABC system (gly-asn) | H2O [cytosol] + ATP [cytosol] + gly-asn-L [extracellular] → ADP [cytosol] + Phosphate [cytosol] + H+ [cytosol] + gly-asn-L [cytosol] | several | 3.A.1.5.- | (47715_._158_._peg_._1458 or 47715_._158_._peg_._1621 or 47715_._158_._peg_._2620) or (47715_._158_._peg_._1455 or 47715_._158_._peg_._1619 or 47715_._158_._peg_._2622) or (47715_._158_._peg_._1457 or 47715_._158_._peg_._1622 or 47715_._158_._peg_._2621) or (47715_._158_._peg_._1168 or 47715_._158_._peg_._1169 or 47715_._158_._peg_._1618 or 47715_._158_._peg_._1977 or 47715_._158_._peg_._257 or 47715_._158_._peg_._2624 or 47715_._158_._peg_._2626 or 47715_._158_._peg_._921) | -
Potassium uptake | K+ [extracellular] ⇌ K+ [cytosol] | several | 1.A.1.-.- | 47715_._158_._peg_._25 | -
oligopeptide-transporting ATPase | H2O [cytosol] + ATP [cytosol] + Ala-His [extracellular] → ADP [cytosol] + Phosphate [cytosol] + H+ [cytosol] + Ala-His [cytosol] | several | 3.6.3.23, 3.A.1.5.- | (47715_._158_._peg_._1458 or 47715_._158_._peg_._1621 or 47715_._158_._peg_._2620) or (47715_._158_._peg_._1455 or 47715_._158_._peg_._1619 or 47715_._158_._peg_._2622) or (47715_._158_._peg_._1457 or 47715_._158_._peg_._1622 or 47715_._158_._peg_._2621) or (47715_._158_._peg_._1168 or 47715_._158_._peg_._1169 or 47715_._158_._peg_._1618 or 47715_._158_._peg_._1977 or 47715_._158_._peg_._257 or 47715_._158_._peg_._2624 or 47715_._158_._peg_._2626 or 47715_._158_._peg_._921) | -
thiamine transport via ABC system | H2O [cytosol] + ATP [cytosol] + Thiamin [extracellular] → ADP [cytosol] + Phosphate [cytosol] + H+ [cytosol] + Thiamin [cytosol] | several | 7.6.2.p | (47715_._158_._peg_._265 or 47715_._158_._peg_._266) and 47715_._158_._peg_._267 | -
Myo-inositol transporter 1 | H+ [extracellular] + L-Inositol [extracellular] ⇌ H+ [cytosol] + L-Inositol [cytosol] | several | - | 47715_._158_._peg_._588 or 47715_._158_._peg_._977 | -
CO2 transporter via diffusion | CO2 [extracellular] ⇌ CO2 [cytosol] | several | - | - | -
folate transport via proton simport | H+ [extracellular] + Folate [extracellular] → H+ [cytosol] + Folate [cytosol] | several | - | - | -
Octadecanoate transport via proton symport | H+ [extracellular] + ocdca [extracellular] → H+ [cytosol] + ocdca [cytosol] | several | - | - | -
Heme transport via ABC system | H2O [cytosol] + ATP [cytosol] + Heme [extracellular] → ADP [cytosol] + Phosphate [cytosol] + Heme [cytosol] + H+ [cytosol] | several | - | - | -
NADH dehydrogenase (demethylmenaquinone-8 & 2.8 protons) | NAD [cytosol] + 2.8 H+ [extracellular] + 2-Demethylmenaquinol 8 [cytosol] → NADH [cytosol] + 3.8 H+ [cytosol] + 2-Demethylmenaquinone 8 [cytosol] | several | 1.6.5.3 | - | -
L-valine transport in via proton symport | H+ [extracellular] + L-Valine [extracellular] → H+ [cytosol] + L-Valine [cytosol] | several | - | - | -
calcium transport in/out via proton antiporter | Ca2+ [extracellular] + H+ [cytosol] → Ca2+ [cytosol] + H+ [extracellular] | several | 2.A.19.-.- | - | -
Menaquinone transport | Menaquinone 7 [extracellular] → Menaquinone 7 [cytosol] | several | - | - | -
sulfate transport in via proton symport | Sulfate [extracellular] + H+ [extracellular] → Sulfate [cytosol] + H+ [cytosol] | several | 2.A.53.-.- | - | -
chlorideion transport out via diffusion | Cl- [extracellular] → Cl- [cytosol] | several | - | - | -
spermidine transport via ABC system | H2O [cytosol] + ATP [cytosol] + Spermidine [extracellular] → ADP [cytosol] + Phosphate [cytosol] + H+ [cytosol] + Spermidine [cytosol] | several | 3.6.3.31 | - | -
Branched chain amino acid:H+ symporter (Isoleucine) | H+ [extracellular] + L-Isoleucine [extracellular] → H+ [cytosol] + L-Isoleucine [cytosol] | several | - | - | -
ARGt2 | L-Arginine [extracellular] + H+ [extracellular] → L-Arginine [cytosol] + H+ [cytosol] | several | - | - | -
NMN permease | Nicotinamide ribonucleotide [extracellular] → Nicotinamide ribonucleotide [cytosol] | several | - | - | -
Pantothenate sodium symporter | PAN [extracellular] + Na+ [extracellular] → PAN [cytosol] + Na+ [cytosol] | several | - | - | -
L-tryptophan transport in via proton symport | L-Tryptophan [extracellular] + H+ [extracellular] → L-Tryptophan [cytosol] + H+ [cytosol] | several | 2.A.3.1.- | - | -
Copper transport via ABC system | H2O [cytosol] + ATP [cytosol] + Cu2+ [extracellular] → ADP [cytosol] + Phosphate [cytosol] + Cu2+ [cytosol] + H+ [cytosol] | several | - | 47715_._158_._peg_._1274 or 47715_._158_._peg_._603 | -
Copper-transporting ATPase | H2O [cytosol] + ATP [cytosol] + Cu2+ [cytosol] → ADP [cytosol] + Phosphate [cytosol] + Cu2+ [extracellular] + H+ [cytosol] | several | 3.6.3.-, 3.6.3.4, 3.A.3.-.- | 47715_._158_._peg_._1274 or 47715_._158_._peg_._603 | -
Mg2+-importing ATPase | H2O [cytosol] + ATP [cytosol] + Mg [extracellular] → ADP [cytosol] + Phosphate [cytosol] + H+ [cytosol] + Mg [cytosol] | several | 3.6.3.2, 7.2.2.m | - | -
magnesium transport in/out via permease (no H+) | Mg [cytosol] ⇌ Mg [extracellular] | several | 1.A.35.-.- | 47715_._158_._peg_._2199 or 47715_._158_._peg_._2882 or 47715_._158_._peg_._91 | -
monosaccharide-transporting ATPase | H2O [cytosol] + ATP [cytosol] + D-Ribose [extracellular] → ADP [cytosol] + Phosphate [cytosol] + H+ [cytosol] + D-Ribose [cytosol] | several | 3.6.3.17 | 47715_._158_._peg_._276 and 47715_._158_._peg_._277 and 47715_._158_._peg_._278 | -
D-ribose transport out via ABC system | H2O [cytosol] + ATP [cytosol] + D-Ribose [cytosol] → ADP [cytosol] + Phosphate [cytosol] + H+ [cytosol] + D-Ribose [extracellular] | several | 3.A.1.2.- | 47715_._158_._peg_._276 and 47715_._158_._peg_._277 and 47715_._158_._peg_._278 | -